One subsystem of SRR9220391.asm1 (Gibbons-Lab/2021_microbiome_course_data), a genome-scale metabolic model of an organism or community that the file does not name: 6 reactions and 7 genes.
The model file names no subsystems; reactions are grouped by the subsystem or pathway that their identifiers have in BiGG, VMH, KEGG or MetaCyc, so a group may be only a fragment of its pathway.

- Deamino-NAD+ + H2O => AMP + 2 H+ + Nicotinate D-ribonucleotide in the cytosol. Deamino-NAD+ nucleotidohydrolase (EC 3.6.1.22, 3.6.1.9), encoded by k141_55_11.
- H2O + Nicotinate D-ribonucleotide => Nicotinate D-ribonucleoside + Phosphate in the cytosol. 5'-nucleotidase (EC 3.1.3.-, 3.1.3.5), encoded by k141_169_92 or k141_17_10 or k141_49_87.
- ATP + Deamino-NAD+ + L-Glutamine + H2O => AMP + L-Glutamate + H+ + NAD+ + Diphosphate in the cytosol. Nicotinate-mononucleotide adenylyltransferase (EC 6.3.5.1), encoded by k141_213_159.
- H2O + NMN => Phosphate + N Ribosylnicotinamide in the cytosol. Nicotinamide ribonucleotide phosphohydrolase (EC 3.1.3.-, 3.1.3.5), encoded by k141_169_92 or k141_17_10 or k141_49_87.
- Phosphate + N Ribosylnicotinamide <=> H+ + Nicotinamide + Alpha-D-Ribose 1-phosphate in the cytosol. Purine nucleoside phosphorylase (EC 2.4.2.1), encoded by k141_100_133 or k141_51_158.
- H+ + Nicotinate + Alpha-D-Ribose 1-phosphate => Nicotinate D-ribonucleoside + Phosphate in the cytosol. Nucleotide phosphatase (EC 2.4.2.1), encoded by k141_100_133.

Genes: k141_55_11, k141_213_159, k141_169_92, k141_17_10, k141_49_87, k141_100_133, k141_51_158

Subsystem: NAD Metabolism